One subsystem of Manihot_esculenta_SEED_model (dengxiao01/model_contorl), a genome-scale metabolic model of Manihot esculenta: 3 reactions and 3 genes.
The model file names no subsystems; reactions are grouped by the subsystem or pathway that their identifiers have in BiGG, VMH, KEGG or MetaCyc, so a group may be only a fragment of its pathway.

1. ATP:NADH 2'-phosphotransferase, EC 2.7.1.86
   ATP + NADH => NADPH + ADP + H+  (cytosol_0)
   Genes: cassava4.1_007213m or cassava4.1_005329m or cassava4.1_021426m

2. ATP:NADH 2'-phosphotransferase, EC 2.7.1.86
   ATP + NADH => NADPH + ADP + H+  (peroxisome_0)
   Genes: cassava4.1_007213m or cassava4.1_005329m or cassava4.1_021426m

3. RXN-7703, EC 3.1.3.-
   H2O + NADPH <=> NADH + Phosphate  (cytosol_0)
   Genes: unknown gene

Subsystem: NAD/NADH phosphorylation and dephosphorylation